Cardiolipin Biosynthesis CL(16:1(9Z)/18:2(9Z,12Z)/20:1(11Z)/22:1(13Z)) (SMP0098948, PW099971)

Organism: Drosophila melanogaster
Category: Metabolic

Description
Cardiolipin (CL) is an important component of the inner mitochondrial membrane where it constitutes about 20% of the total lipid composition. It is essential for the optimal function of numerous enzymes that are involved in mitochondrial energy metabolism (Wikipedia). Cardiolipin biosynthesis occurs mainly in the mitochondria, but there also exists an alternative synthesis route for CDP-diacylglycerol that takes place in the endoplasmic reticulum. This second route may supplement this pathway. All membrane-localized enzymes are coloured dark green in the image. First, dihydroxyacetone phosphate (or glycerone phosphate) from glycolysis is used by the cytosolic enzyme glycerol-3-phosphate dehydrogenase [NAD(+)] to synthesize sn-glycerol 3-phosphate. Second, the mitochondrial outer membrane enzyme glycerol-3-phosphate acyltransferase esterifies an acyl-group to the sn-1 position of sn-glycerol 3-phosphate to form 1-acyl-sn-glycerol 3-phosphate (lysophosphatidic acid or LPA). Third, the enzyme 1-acyl-sn-glycerol-3-phosphate acyltransferase converts LPA into phosphatidic acid (PA or 1,2-diacyl-sn-glycerol 3-phosphate) by esterifying an acyl-group to the sn-2 position of the glycerol backbone. PA is then transferred to the inner mitochondrial membrane to continue cardiolipin synthesis. Fourth, magnesium-dependent phosphatidate cytidylyltransferase catalyzes the conversion of PA into CDP-diacylglycerol. Fifth, CDP-diacylglycerol--glycerol-3-phosphate 3-phosphatidyltransferase synthesizes phosphatidylglycerophosphate (PGP). Sixth, phosphatidylglycerophosphatase and protein-tyrosine phosphatase dephosphorylates PGP to form phosphatidylglycerol (PG). Last, cardiolipin synthase catalyzes the synthesis of cardiolipin by transferring a phosphatidyl group from a second CDP-diacylglycerol to PG. It requires a divalent metal cation cofactor.

Reactions
1. NADH + Dihydroxyacetone phosphate + Hydrogen Ion => NAD + Glycerol 3-phosphate; catalyst: Glycerol-3-phosphate dehydrogenase [NAD(+)], cytoplasmic (Gpdh)
2. Palmitoleyl-CoA + Glycerol 3-phosphate => Coenzyme A + LPA(16:1(9Z)/0:0); catalyst: BcDNA.GH07066 (mino)
3. Linoleoyl-CoA + LPA(16:1(9Z)/0:0) => Coenzyme A + PA(16:1(9Z)/18:2(9Z,12Z)); catalyst: 1-acyl-sn-glycerol-3-phosphate acyltransferase (Agpat1)
4. Transport: PA(16:1(9Z)/18:2(9Z,12Z)) [Mitochondrial Outer Membrane] => PA(16:1(9Z)/18:2(9Z,12Z)) [Mitochondrial Inner Membrane]
5. PA(16:1(9Z)/18:2(9Z,12Z)) + Cytidine triphosphate => Pyrophosphate + CDP-DG(16:1(9Z)/18:2(9Z,12Z)); catalyst: Phosphatidate cytidylyltransferase (CdsA-RA); EC 2.7.7.41
6. CDP-DG(16:1(9Z)/18:2(9Z,12Z)) + Glycerol 3-phosphate => Cytidine monophosphate + PGP(16:1(9Z)/18:2(9Z,12Z)); catalyst: CDP-diacylglycerol--glycerol-3-phosphate 3-phosphatidyltransferase (PL D); EC 2.7.8.5
7. Water + PGP(16:1(9Z)/18:2(9Z,12Z)) => PG(16:1(9Z)/18:2(9Z,12Z)) + Phosphate; catalyst: Phosphatidylglycerophosphatase and protein-tyrosine phosphatase 1 (PTPMT1)
8. PG(16:1(9Z)/18:2(9Z,12Z)) + CDP-DG(20:1(11Z)/22:1(13Z)) => Cytidine monophosphate + CL(16:1(9Z)/18:2(9Z,12Z)/20:1(11Z)/22:1(13Z)); catalyst: Probable cardiolipin synthase (CMP-forming) (CLS)

Linked pathways
Glycolysis via Dihydroxyacetone phosphate

Proteins
Phosphatidate cytidylyltransferase (CdsA-RA, B6IDT4); BcDNA.GH07066 (mino, Q9Y137); 1-acyl-sn-glycerol-3-phosphate acyltransferase (Agpat1, Q9VYJ4); Glycerol-3-phosphate dehydrogenase [NAD(+)], cytoplasmic (Gpdh, Q9VML0); CDP-diacylglycerol--glycerol-3-phosphate 3-phosphatidyltransferase (PL D, Q9VE36); Phosphatidylglycerophosphatase and protein-tyrosine phosphatase 1 (PTPMT1, Q9VCI6); Probable cardiolipin synthase (CMP-forming) (CLS, Q9VBN4)

Metabolites
CDP-DG(16:1(9Z)/18:2(9Z,12Z)); CDP-DG(20:1(11Z)/22:1(13Z)); CL(16:1(9Z)/18:2(9Z,12Z)/20:1(11Z)/22:1(13Z)); Coenzyme A; Cytidine monophosphate; Cytidine triphosphate; Dihydroxyacetone phosphate; Glycerol 3-phosphate; Hydrogen Ion; LPA(16:1(9Z)/0:0); Linoleoyl-CoA; NAD; NADH; PA(16:1(9Z)/18:2(9Z,12Z)); PG(16:1(9Z)/18:2(9Z,12Z)); PGP(16:1(9Z)/18:2(9Z,12Z)); Palmitoleyl-CoA; Phosphate; Pyrophosphate; Water